Organism: Bos taurus
Category: Metabolite Pathway / Metabolic
Propagated by homology from SMP0034205

## Reactions among these elements
1. Dihydroxyacetone phosphate + NADH => Glycerol 3-phosphate + NAD; enzyme: Glycerol-3-phosphate dehydrogenase [NAD(+)], cytoplasmic (GPD1)
2. Eicosanoyl-CoA + Glycerol 3-phosphate => Coenzyme A + LysoPA(20:0/0:0); enzyme: Glycerol-3-phosphate acyltransferase (GNPAT)
3. LysoPA(20:0/0:0) + Isohexadecanoyl-CoA => Coenzyme A + PA(20:0/i-16:0); enzyme: 1-Acyl-sn-glycerol-3-phosphate acyltransferase (AGPAT1)
4. PA(20:0/i-16:0) + Water => DG(20:0/i-16:0/0:0) + Phosphate; enzyme: Phosphatidate phosphatase
5. DG(20:0/i-16:0/0:0) + Isotetradecanoyl-CoA => TG(20:0/i-16:0/i-14:0) + Coenzyme A; enzyme: Diacylglycerol O-acyltransferase

## Proteins
Glycerol-3-phosphate dehydrogenase [NAD(+)], cytoplasmic (GPD1, Q5EA88)

## Metabolites
Coenzyme A; DG(20:0/i-16:0/0:0); Dihydroxyacetone phosphate; Eicosanoyl-CoA; Glycerol 3-phosphate; Hydrogen Ion; Isohexadecanoyl-CoA; Isotetradecanoyl-CoA; LysoPA(20:0/0:0); NAD; NADH; PA(20:0/i-16:0); Phosphate; TG(20:0/i-16:0/i-14:0); Water

## Description
A triglyceride (TG, triacylglycerol, TAG, or triacylglyceride) is an ester derived from glycerol and three fatty acids. Triglycerides are the main constituents of body fat in humans and other animals, as well as vegetable fat. They are also present in the blood to enable the bidirectional transference of adipose fat and blood glucose from the liver, and are a major component of human skin oils. (Wikipedia) De novo biosynthesis of triglycerides is also known as the phosphatidic acid pathway, and it is mainly associated with the liver and adipose tissue. All membrane-localized enzymes are coloured dark green in the image. First, dihydroxyacetone phosphate (or glycerone phosphate) from glycolysis is used by the cytosolic enzyme glycerol-3-phosphate dehydrogenase [NAD(+)] to synthesize sn-glycerol 3-phosphate. Second, the mitochondrial outer membrane enzyme glycerol-3-phosphate acyltransferase esterifies an acyl-group to the sn-1 position of sn-glycerol 3-phosphate to form 1-acyl-sn-glycerol 3-phosphate (lysophosphatidic acid or LPA). The next three steps are localized to the endoplasmic reticulum membrane. The enzyme 1-acyl-sn-glycerol-3-phosphate acyltransferase converts LPA into phosphatidic acid (1,2-diacyl-sn-glycerol 3-phosphate) by esterifying an acyl-group to the sn-2 position of the glycerol backbone. Next, magnesium-dependent phosphatidate phosphatase catalyzes the conversion of phosphatidic acid into diacylglycerol. Last, the enzyme diacylglycerol O-acyltransferase synthesizes triacylglycerol from diacylglycerol and a fatty acyl-CoA.

## References
PMID 16305752, PMID 16276094, PMID 11860120, PMID 19393038, PMID 11827942, PMID 12077321

Pathway: De Novo Triacylglycerol Biosynthesis TG(20:0/i-16:0/i-14:0) (SMP0159918)